Nitrogen metabolism in Saccharomyces cerevisiae S288C
Subsystem of cerevisiaeMod1a (notblank/Sacaromises-B-and-C), a genome-scale metabolic model of Saccharomyces cerevisiae S288C. It holds 5 reactions and 6 genes.
The model file names no subsystems; reactions are grouped by the subsystem or pathway that their identifiers have in BiGG, VMH, KEGG or MetaCyc, so a group may be only a fragment of its pathway.

reaction | equation | compartment | EC | gene rule | PMID
ALLTN: Allantoinase | Allantoin + H2O ⇌ Allantoate + H+ | cytosol | 3.5.2.5 | DAL1 | -
NTRLASE: Nitrilase | 2 H2O + Indole 3 acetonitrile → Indole 3 acetate + Ammonium | cytosol | 3.5.5.1 | NIT1 or NIT3 or NIT2 | -
UGLYCH: Ureidoglycolate hydrolase | H2O + 2 H+ + (-)-Ureidoglycolate ⇌ CO2 + Glyoxylate + 2 Ammonium | cytosol | 3.5.1.116, 3.5.3.19 | DAL3 | -
UREASE: Urea carboxylase | ATP + Bicarbonate + Urea ⇌ ADP + Allophanate + H+ + Phosphate | cytosol | 6.3.4.6 | DUR12 | -
ALPHNH: Allophanate hydrolase | Allophanate + H2O + 3 H+ → 2 CO2 + 2 Ammonium | cytosol | 3.5.1.54 | DUR12 | -